One subsystem of AGORA2 Escherichia coli LF82, a genome-scale metabolic model of Escherichia coli LF82, version 2.01: 32 reactions and 37 genes.

reaction | equation | compartment | EC | gene rule | PMID
acyl-CoA dehydrogenase (Isobutiryl-CoA) | 2 isobutyryl-CoA(4-) + O2 => 2 2-Methylprop-2-enoyl-CoA + 2 H2O | cytosol | 1.3.8.1 | LF82_RS01290 | -
(2S)-alpha-Leucine 2,3-aminomutase | L-leucine <=> (3R)-beta-Leucine | cytosol | - | WP_001298341.1 or LF82_RS11930 | -
dihydroxy-acid dehydratase (2,3-dihydroxy-3-methylbutanoate) | (R)-2,3-Dihydroxy-3-methylbutanoate => 3-methyl-2-oxobutanoate + H2O | cytosol | 4.2.1.9 | 591946.4.3841.peg | -
3-methyl-2-oxobutanoate synthase | 3-Carboxy-3-hydroxy-4-methylpentanoate + CoA + H+ <=> 3-methyl-2-oxobutanoate + Acetyl-CoA + H2O | cytosol | 2.3.3.13, 4.1.3.12 | 591946.4.76.peg | -
Valine Transaminase | 2-Oxoglutarate + L-valine <=> 3-methyl-2-oxobutanoate + L-glutamate | cytosol | 2.6.1.42, 2.6.1.6 | 591946.4.3840_18.peg | -
Valine-pyruvate aminotransferase, reversible | Pyruvate + L-valine <=> 3-methyl-2-oxobutanoate + L-alanine | cytosol | 2.6.1.66 | 591946.4.3651.peg | -
Isoleucine Transaminase | 2-Oxoglutarate + L-isoleucine <=> 3-methyl-2-oxopentanoate + L-glutamate | cytosol | 2.6.1.42 | 591946.4.3840_18.peg | -
2-oxoisovalerate dehydrogenase (acylating; 3-methyl-2-oxopentanoate) | 3-methyl-2-oxopentanoate + CoA + NAD+ => 2-methylbutanoyl-CoA(4-) + CO2 + NADH | cytosol | 1.2.1.25 | - | -
(S)-2-methylbutanoyl-CoA:oxygen 2,3-oxidoreductase | 2 2-methylbutanoyl-CoA(4-) + O2 => 2 2-methylcrotonoyl-CoA(4-) + 2 H2O | cytosol | 1.3.8.1 | LF82_RS01290 | -
Leucine Transaminase | 2-Oxoglutarate + L-leucine <=> 4-methyl-2-oxopentanoate + L-glutamate | cytosol | 2.6.1.42, 2.6.1.6, 2.6.1.67 | 591946.4.3840_18.peg | -
2-oxoisovalerate dehydrogenase (acylating; 4-methyl-2-oxopentaoate) | 4-methyl-2-oxopentanoate + CoA + NAD+ <=> CO2 + Isovaleryl-CoA + NADH | cytosol | 1.2.1.25 | - | -
3 hydroxyisobutyrate dehydrogenase | 3-hydroxy-2-methylpropanoate + NAD+ => 2-methyl-3-oxopropanoate + H+ + NADH | cytosol | 1.1.1.31 | LF82_RS12295 or LF82_RS20270 | -
(2R,3S)-3-methylmalate:NAD+ oxidoreductase | D-erythro-3-Methylmalate + NAD+ => 2-Oxobutanoate + CO2 + NADH | cytosol | - | 591946.4.75.peg | -
(S)-2-Aceto-2-hydroxybutanoate pyruvate-lyase (carboxylating) | 2-Oxobutanoate + Hydroxy ethyl Thiamin diphosphate <=> (S)-2-Aceto-2-hydroxybutanoate + Thiamine diphosphate | cytosol | 2.2.1.6 | 591946.4.3756_7.peg or 591946.4.3757_6.peg or 591946.4.3838_6.peg or 591946.4.3839_7.peg or 591946.4.80_6.peg or 591946.4.81_7.peg | -
(S)-2-Aceto-2-hydroxybutanoate isomerase | (S)-2-Aceto-2-hydroxybutanoate <=> (R)-3-Hydroxy-3-methyl-2-oxopentanoate | cytosol | 1.1.1.86, 5.4.99.3 | (WP_000024951.1 or LF82_RS19800) or (WP_000024951.1 or LF82_RS19800) | -
(R)-2,3-Dihydroxy-3-methylpentanoate:NADP+ oxidoreductase | (R)-2,3-Dihydroxy-3-methylpentanoate + NADP+ <=> (R)-3-Hydroxy-3-methyl-2-oxopentanoate + H+ + NADPH | cytosol | 1.1.1.86 | (LF82_RS19800 or WP_000024951.1) or (LF82_RS19800 or WP_000024951.1) | -
ketol-acid reductoisomerase (2-Acetolactate) | (S)-2-Aceto-2-hydroxybutanoate + H+ + NADPH <=> (R)-2,3-Dihydroxy-3-methylpentanoate + NADP+ | cytosol | 1.1.1.86 | 591946.4.3844.peg | -
Dihydroxy-acid dehydratase (2,3-dihydroxy-3-methylpentanoate) | (R)-2,3-Dihydroxy-3-methylpentanoate => 3-methyl-2-oxopentanoate + H2O | cytosol | 4.2.1.9 | 591946.4.3841.peg | -
pyruvatethiamin diphosphate acetaldehydetransferase | H+ + Pyruvate + Thiamine diphosphate => CO2 + Hydroxy ethyl Thiamin diphosphate | cytosol | 2.2.1.6 | ((WP_001252744.1 or LF82_RS19305 or LF82_RS00410 or LF82_RS19775) and (LF82_RS00405 or LF82_RS19770 or LF82_RS19310)) or LF82_RS00615 or (WP_000751617.1 or WP_000168476.1) | -
2-Acetolactate pyruvate-lyase (carboxylating) | (S)-2-Acetolactate + Thiamine diphosphate <=> Hydroxy ethyl Thiamin diphosphate + Pyruvate | cytosol | 2.2.1.6 | 591946.4.3756_7.peg or 591946.4.3757_6.peg or 591946.4.3838_6.peg or 591946.4.3839_7.peg or 591946.4.80_6.peg or 591946.4.81_7.peg | -
acetolactate synthase | H+ + 2 Pyruvate => (S)-2-Acetolactate + CO2 | cytosol | 2.2.1.6 | WP_000751617.1 or WP_000168476.1 | -
(S)-2-Acetolactate isomerase | (S)-2-Acetolactate <=> 2-Oxo-3-hydroxyisovalerate | cytosol | 5.4.99.3, 1.1.1.86 | 591946.4.3844.peg | -
ketol-acid reductoisomerase (2,3-dihydroxy-3-methylbutanoate) | (R)-2,3-Dihydroxy-3-methylbutanoate + NADP+ <=> 2-Oxo-3-hydroxyisovalerate + H+ + NADPH | cytosol | 1.1.1.86 | 591946.4.3844.peg | -
ketol-acid reductoisomerase (2,3-dihydroxy-3-methylbutanoate) | (R)-2,3-Dihydroxy-3-methylbutanoate + NADP+ <=> (S)-2-Acetolactate + H+ + NADPH | cytosol | 1.1.1.86 | 591946.4.3844.peg | -
Lipoamide synthase | S-Acetyldihydrolipoamide + Thiamine diphosphate => Hydroxy ethyl Thiamin diphosphate + lipoamide | cytosol | 1.2.4.1 | LF82_RS00615 | -
3-isopropylmalate dehydrogenase (EC 1.1.1.85) | 3-Carboxy-2-hydroxy-4-methylpentanoate + NAD+ <=> 3-Carboxy-4-methyl-2-oxopentanoate + H+ + NADH | cytosol | 1.1.1.85 | 591946.4.75.peg | -
2-Oxo-4-methyl-3-carboxypentanoate decarboxylation | 3-Carboxy-4-methyl-2-oxopentanoate + H+ => 4-methyl-2-oxopentanoate + CO2 | cytosol | 1.1.1.85 | - | -
3-isopropylmalate dehydratase | 3-Carboxy-2-hydroxy-4-methylpentanoate <=> 2-Isopropylmaleate + H2O | cytosol | 4.2.1.33 | 591946.4.73_16.peg or 591946.4.74_15.peg | -
2-isopropylmalate hydratase | 2-Isopropylmaleate + H2O <=> 3-Carboxy-3-hydroxy-4-methylpentanoate | cytosol | 4.2.1.33 | 591946.4.73_16.peg or 591946.4.74_15.peg | -
2-Methylacetyl-CoA thiolase | 2-methylacetoacetyl-CoA(4-) + CoA => Acetyl-CoA + Propanoyl-CoA | cytosol | 2.3.1.16 | LF82_RS20265 or WP_000438747.1 or WP_000531977.1 or LF82_RS11720 or LF82_RS12300 | -
(2R,3S)-2-methylmalyl-CoA hydro-lyase (2-methylfumaryl-CoA-forming) | L-erythro-3-Methylmalyl-CoA <=> H2O + H+ + Mesaconyl-CoA | cytosol | - | LF82_RS12295 or LF82_RS20270 | -
methylmalonate-semialdehyde dehydrogenase (propanol) | CoA + NAD+ + Propanal => H+ + NADH + Propanoyl-CoA | cytosol | 1.2.1.27 | LF82_RS10615 | -

Subsystem: Valine, leucine, and isoleucine metabolism